One subsystem of Path2Models BMID000000141914, a genome-scale metabolic model of Brucella melitensis biotype 2 (strain ATCC 23457): 14 reactions and 17 genes.
The model assigns no subsystems; reactions are grouped by the KEGG pathway of their KEGG reaction, so a group may be only a fragment of its pathway. Arrows are two-way because the pipeline did not curate directions.

- alpha-D-glucose 6-phosphate(2-) ⇌ alpha-D-glucose 1-phosphate(2-) in the intracellular. alpha-D-Glucose 1-phosphate 1,6-phosphomutase (EC 5.4.2.10, 5.4.2.2, 5.4.2.5, 5.4.2.6, 5.4.2.8), encoded by BMEA_A0059 or MetaCyc_GJOX_58_MONOMER.
- H(+) + diphosphate(3-) + UDP-D-glucose(2-) ⇌ H(+) + UTP (3-) + alpha-D-glucose 1-phosphate(2-) in the intracellular. UTP:alpha-D-glucose-1-phosphate uridylyltransferase (EC 2.7.7.9), encoded by BMEA_B0075.
- alpha-D-galactose 1-phosphate(2-) + UDP-D-glucose(2-) ⇌ alpha-D-glucose 1-phosphate(2-) + UDP-alpha-D-galactose in the intracellular. UDP-glucose:alpha-D-galactose-1-phosphate uridylyltransferase (EC 2.7.7.12), no gene assigned.
- UDP-D-glucose(2-) ⇌ UDP-alpha-D-galactose in the intracellular. UDP-glucose 4-epimerase (EC 5.1.3.2), encoded by BMEA_A0752 or BMEA_A1107 or BMEA_B0516 or MetaCyc_GJOX_2688_MONOMER or MetaCyc_GJOX_724_MONOMER or MetaCyc_GJOX_1074_MONOMER.
- UDP-alpha-D-galactose ⇌ UDP-alpha-D-galactofuranose in the intracellular. UDP-D-galactopyranose furanomutase (EC 5.4.99.9), no gene assigned.
- H(+) + alpha-D-glucose 6-phosphate(2-) + ADP ⇌ ATP + alpha-D-glucose in the intracellular. ATP:alpha-D-glucose 6-phosphotransferase (EC 2.7.1.1, 2.7.1.2), encoded by BMEA_B1034.
- H2O + alpha-D-glucose 6-phosphate(2-) ⇌ phosphate + alpha-D-glucose in the intracellular. alpha-D-Glucose 6-phosphate phosphohydrolase (EC 3.1.3.9), encoded by BMEA_B1034.
- H(+) + NADH(2-) + D-galactono-1,4-lactone ⇌ NAD(+) + D-galactopyranose in the intracellular. D-Galactose:NAD+ 1-oxidoreductase (EC 1.1.1.48), encoded by BMEA_B0926.
- H(+) + D-galactono-1,4-lactone + NADPH ⇌ NADP(+) + D-galactopyranose in the intracellular. D-Galactose:NADP+ 1-oxidoreductase (EC 1.1.1.120, 1.1.1.48), encoded by BMEA_B0926.
- D-galactonate ⇌ 2-dehydro-3-deoxy-D-galactonate + H2O in the intracellular. D-Galactonate hydro-lyase (EC 4.2.1.6), no gene assigned.
- H(+) + ADP + 6-phosphonato-2-dehydro-3-deoxy-D-galactate(3-) ⇌ 2-dehydro-3-deoxy-D-galactonate + ATP in the intracellular. ATP:2-dehydro-3-deoxy-galactonokinase (EC 2.7.1.58), encoded by BMEA_B0924 or MetaCyc_GJOX_3082_MONOMER.
- D-tagatose 1,6-bisphosphate ⇌ D-glyceraldehyde 3-phosphate + glycerone phosphate in the intracellular. D-tagatose 1,6-bisphosphate D-glyceraldehyde-3-phosphate-lyase (glycerone-phosphate-forming) (EC 4.1.2.40), encoded by MetaCyc_GJOX_780_MONOMER.
- pyruvate + D-glyceraldehyde 3-phosphate ⇌ 6-phosphonato-2-dehydro-3-deoxy-D-galactate(3-) in the intracellular. 2-dehydro-3-deoxy-D-galactonate-6-phosphate D-glyceraldehyde-3-phosphate-lyase (pyruvate-forming) (EC 4.1.2.21), encoded by BMEA_B0923 or MetaCyc_GJOX_3081_MONOMER.
- H2O + N-acetyl-D-galactosamine 6-phosphate ⇌ acetate + D-galactosamine 6-phosphate in the intracellular. N-acetyl-D-galactosamine 6-phosphate amidohydrolase (EC 3.5.1.25), encoded by MetaCyc_GJOX_3051_MONOMER.

Genes: BMEA_A0059, MetaCyc_GJOX_58_MONOMER, BMEA_B1034, BMEA_B0075, BMEA_B0923, MetaCyc_GJOX_3081_MONOMER, BMEA_A0752, BMEA_A1107, BMEA_B0516, MetaCyc_GJOX_2688_MONOMER, MetaCyc_GJOX_724_MONOMER, MetaCyc_GJOX_1074_MONOMER, BMEA_B0924, MetaCyc_GJOX_3082_MONOMER, BMEA_B0926, MetaCyc_GJOX_780_MONOMER, MetaCyc_GJOX_3051_MONOMER

Subsystem: Galactose metabolism